A KEGG organism pathway
Organism: Pseudonocardia sp. EC080619-01 (Prokaryotes > Bacteria > Actinomycetota > Pseudonocardia) (part 10 of 10)
Genes are placed on KEGG's reference pathway by orthology. The organism may not use every step.

## Further reactions
  L-Rhamnose <=> L-Rhamnulose (R02437, EC 5.3.1.14). Catalysed by L-rhamnose isomerase / sugar isomerase: AD017_18330.
  L-Rhamnulose <=> L-Rhamnulose 1-phosphate. ATP + L-Rhamnulose <=> ADP + L-Rhamnulose 1-phosphate (R03014, EC 2.7.1.5). Catalysed by rhamnulokinase: AD017_18340.
  Deoxycytidine <=> Deoxyuridine. Deoxycytidine + H2O <=> Deoxyuridine + Ammonia (R02485, EC 3.5.4.5). Catalysed by cytidine deaminase: AD017_17830.
  Deoxyuridine <=> dUMP. dUMP + H2O <=> Deoxyuridine + Orthophosphate (R02102, EC 3.1.3.5). Catalysed by 5'-nucleotidase: AD017_07245; 5'-nucleotidase: AD017_19970; 5'/3'-nucleotidase: AD017_14860.
  Deoxyuridine <=> Uracil. Deoxyuridine + Orthophosphate <=> Uracil + 2-Deoxy-D-ribose 1-phosphate (R02484, EC 2.4.2.4, 2.4.2.1). Catalysed by thymidine phosphorylase: AD017_17835; purine-nucleoside phosphorylase: AD017_17890.
  (R)-S-Lactoylglutathione <=> Methylglyoxal. (R)-S-Lactoylglutathione <=> Glutathione + Methylglyoxal (R02530, EC 4.4.1.5). Catalysed by lactoylglutathione lyase: AD017_19410.
  beta-D-Fructose 6-phosphate <=> alpha-D-Glucose 6-phosphate. alpha-D-Glucose 6-phosphate <=> beta-D-Fructose 6-phosphate (R02740, EC 5.3.1.9). Catalysed by glucose-6-phosphate isomerase: AD017_22875, AD017_24845.
  2-Deoxy-D-ribose 5-phosphate <=> D-Glyceraldehyde 3-phosphate. 2-Deoxy-D-ribose 5-phosphate <=> D-Glyceraldehyde 3-phosphate + Acetaldehyde (R01066, EC 4.1.2.4). Catalysed by deoxyribose-phosphate aldolase: AD017_13200.
  2-Deoxy-D-ribose 5-phosphate <=> Deoxyribose. 2-Deoxy-D-ribose 5-phosphate + ADP <=> Deoxyribose + ATP (R02750, EC 2.7.1.15). Catalysed by ribokinase: AD017_02925, AD017_07580.
  3-Oxoacyl-[acyl-carrier protein] <=> (3R)-3-Hydroxyacyl-[acyl-carrier protein]. (3R)-3-Hydroxyacyl-[acyl-carrier protein] + NADP+ <=> 3-Oxoacyl-[acyl-carrier protein] + NADPH + H+ (R02767, EC 1.1.1.100). Catalysed by 3-oxoacyl-[acyl-carrier protein] reductase: AD017_04295, AD017_07790, AD017_12315, fabG, AD017_22990, AD017_23505, AD017_25795, AD017_27465, AD017_28085, AD017_28505, AD017_29540, AD017_32035, AD017_33090.
  UDP-N-acetylmuramoyl-L-alanine <=> UDP-N-acetylmuramoyl-L-alanyl-D-glutamate. ATP + UDP-N-acetylmuramoyl-L-alanine + D-Glutamate <=> ADP + Orthophosphate + UDP-N-acetylmuramoyl-L-alanyl-D-glutamate (R02783, EC 6.3.2.9). Catalysed by UDP-N-acetylmuramoylalanine--D-glutamate ligase: murD (AD017_02800).
  UDP-N-acetylmuramoyl-L-alanyl-gamma-D-glutamyl-L-lysine <=> UDPMurNAc(oyl-L-Ala-D-gamma-Glu-L-Lys-D-Ala-D-Ala). ATP + UDP-N-acetylmuramoyl-L-alanyl-gamma-D-glutamyl-L-lysine + D-Alanyl-D-alanine <=> ADP + Orthophosphate + UDPMurNAc(oyl-L-Ala-D-gamma-Glu-L-Lys-D-Ala-D-Ala) (R04573, EC 6.3.2.10). Catalysed by UDP-N-acetylmuramoyl-tripeptide--D-alanyl-D-alanine ligase: AD017_02810.
  UDPMurNAc(oyl-L-Ala-D-gamma-Glu-L-Lys-D-Ala-D-Ala) <=> MurAc(oyl-L-Ala-D-gamma-Glu-L-Lys-D-Ala-D-Ala)-diphospho-undecaprenol. UDPMurNAc(oyl-L-Ala-D-gamma-Glu-L-Lys-D-Ala-D-Ala) + di-trans,poly-cis-Undecaprenyl phosphate <=> UMP + MurAc(oyl-L-Ala-D-gamma-Glu-L-Lys-D-Ala-D-Ala)-diphospho-undecaprenol (R05629, EC 2.7.8.13). Catalysed by phospho-N-acetylmuramoyl-pentapeptide-transferase: AD017_02805.
  MurAc(oyl-L-Ala-D-gamma-Glu-L-Lys-D-Ala-D-Ala)-diphospho-undecaprenol <=> Undecaprenyl-diphospho-N-acetylmuramoyl-(N-acetylglucosamine)-L-alanyl-gamma-D-glutamyl-L-lysyl-D-alanyl-D-alanine. MurAc(oyl-L-Ala-D-gamma-Glu-L-Lys-D-Ala-D-Ala)-diphospho-undecaprenol + UDP-N-acetyl-alpha-D-glucosamine <=> Undecaprenyl-diphospho-N-acetylmuramoyl-(N-acetylglucosamine)-L-alanyl-gamma-D-glutamyl-L-lysyl-D-alanyl-D-alanine + UDP (R05662, EC 2.4.1.227). Catalysed by UDP-N-acetylglucosamine--N-acetylmuramyl-(pentapeptide) pyrophosphoryl-undecaprenol N-acetylglucosamine transferase: AD017_02790.
  XTP <=> Xanthosine 5'-phosphate. XTP + H2O <=> Xanthosine 5'-phosphate + Diphosphate (R02720, EC 3.6.1.66). Catalysed by XTP/dITP diphosphohydrolase: AD017_07190.
  Pantetheine <=> Pantetheine 4'-phosphate. ATP + Pantetheine <=> ADP + Pantetheine 4'-phosphate (R02971, EC 2.7.1.33). Catalysed by type I pantothenate kinase: AD017_27725; type III pantothenate kinase: AD017_14970.
  UDP-N-acetylmuramoyl-L-alanine <=> UDP-N-acetylmuramate. ATP + UDP-N-acetylmuramate + L-Alanine <=> ADP + Orthophosphate + UDP-N-acetylmuramoyl-L-alanine (R03193, EC 6.3.2.8). Catalysed by UDP-N-acetylmuramate--alanine ligase: AD017_02785.
  O-Acetyl-L-homoserine <=> L-Cystathionine. O-Acetyl-L-homoserine + L-Cysteine <=> L-Cystathionine + Acetate (R03217, EC 2.5.1.48). Catalysed by cystathionine gamma-synthase: AD017_09455.
  4-Trimethylammoniobutanal <=> 4-Trimethylammoniobutanoate. 4-Trimethylammoniobutanal + NAD+ + H2O <=> 4-Trimethylammoniobutanoate + NADH + H+ (R03283, EC 1.2.1.3). Catalysed by aldehyde dehydrogenase (NAD+): AD017_07990, AD017_08060, AD017_11970, AD017_19910, AD017_20345, AD017_26875, AD017_27485, AD017_28395, AD017_30300.
  4-Trimethylammoniobutanoate <=> Carnitine. 4-Trimethylammoniobutanoate + 2-Oxoglutarate + Oxygen <=> Carnitine + Succinate + CO2 (R02397, EC 1.14.11.1). Catalysed by gamma-butyrobetaine dioxygenase: AD017_14125.
  3-Hydroxyphenylacetate <=> 3,4-Dihydroxyphenylacetate. 3-Hydroxyphenylacetate + Oxygen + NADH + H+ <=> 3,4-Dihydroxyphenylacetate + NAD+ + H2O (R03299, EC 1.14.14.9). Catalysed by 4-hydroxyphenylacetate 3-monooxygenase: AD017_12220.
  2-Carboxy-2,5-dihydro-5-oxofuran-2-acetate <=> 3-Carboxy-cis,cis-muconate (R03307, EC 5.5.1.2). Catalysed by 3-carboxy-cis,cis-muconate cycloisomerase: AD017_03715, AD017_22580.
  3-Carboxy-cis,cis-muconate <=> 3,4-Dihydroxybenzoate. 3,4-Dihydroxybenzoate + Oxygen <=> 3-Carboxy-cis,cis-muconate (R01631, EC 1.13.11.3). Catalysed by protocatechuate 3,4-dioxygenase, alpha subunit: AD017_07035; protocatechuate 3,4-dioxygenase, beta subunit: AD017_07040.
  2-Carboxy-2,5-dihydro-5-oxofuran-2-acetate <=> 2-Oxo-2,3-dihydrofuran-5-acetate. 2-Carboxy-2,5-dihydro-5-oxofuran-2-acetate <=> 2-Oxo-2,3-dihydrofuran-5-acetate + CO2 (R03470, EC 4.1.1.44). Catalysed by 4-carboxymuconolactone decarboxylase: AD017_07185, AD017_15380.
  3'-AMP <=> Adenosine. 3'-AMP + H2O <=> Adenosine + Orthophosphate (R01562, EC 3.1.3.6). Catalysed by 5'/3'-nucleotidase: AD017_14860.
  3'-UMP <=> Uridine. 3'-UMP + H2O <=> Uridine + Orthophosphate (R01877, EC 3.1.3.6). Catalysed by 5'/3'-nucleotidase: AD017_14860.
  Cyanate <=> Carbamate. Cyanate + H+ + HCO3- <=> CO2 + Carbamate (R03546, EC 4.2.1.104). Catalysed by cyanate lyase: AD017_30335, AD017_32350.
  Carbamate <=> Carbamoyl phosphate. ATP + Carbamate <=> ADP + Carbamoyl phosphate (R01395, EC 6.3.5.5). Catalysed by carbamoyl-phosphate synthase large subunit: carB.
  D-Allose 6-phosphate <=> D-Allulose 6-phosphate (R09030, EC 5.3.1.6). Catalysed by ribose 5-phosphate isomerase B: AD017_00575, AD017_11315, AD017_19960.
  L-Selenocysteine <=> L-Alanine + Hydrogen selenide. L-Selenocysteine + Reduced acceptor <=> Hydrogen selenide + L-Alanine + Acceptor (R03599, EC 4.4.1.16). Catalysed by cysteine desulfurase / selenocysteine lyase: AD017_24940.
  Hydrogen selenide <=> Selenophosphoric acid. ATP + Hydrogen selenide + H2O <=> AMP + Selenophosphoric acid + Orthophosphate (R03595, EC 2.7.9.3). Catalysed by selenide, water dikinase: AD017_07105.
  Selenophosphoric acid <=> L-Selenocysteinyl-tRNA(Sec). L-Seryl-tRNA(Sec) + Selenophosphoric acid <=> L-Selenocysteinyl-tRNA(Sec) + Orthophosphate (R08219, EC 2.9.1.1). Catalysed by L-seryl-tRNA(Ser) seleniumtransferase: AD017_07115.
  Aminoacetone <=> Methylglyoxal. Aminoacetone + H2O + Oxygen <=> Methylglyoxal + Ammonia + Hydrogen peroxide (R02529, EC 1.4.3.21). Catalysed by primary-amine oxidase: AD017_03640, AD017_23635.
  Phylloquinone <=> Phylloquinol. Phylloquinone + NADH + H+ <=> Phylloquinol + NAD+ (R03816, EC 1.6.5.2). Catalysed by NAD(P)H dehydrogenase (quinone): AD017_10280, AD017_26410.
  Glutaminyl-tRNA <=> L-Glutamyl-tRNA(Gln). Glutaminyl-tRNA + L-Glutamate + Orthophosphate + ADP <=> L-Glutamyl-tRNA(Gln) + L-Glutamine + ATP + H2O (R03905, EC 6.3.5.7). Catalysed by aspartyl-tRNA(Asn)/glutamyl-tRNA(Gln) amidotransferase subunit A: AD017_04040, AD017_08865, AD017_19375, AD017_26985; aspartyl-tRNA(Asn)/glutamyl-tRNA(Gln) amidotransferase subunit B: AD017_19380; aspartyl-tRNA(Asn)/glutamyl-tRNA(Gln) amidotransferase subunit C: AD017_19370.
  3'-CMP <=> Cytidine. 3'-CMP + H2O <=> Cytidine + Orthophosphate (R02370, EC 3.1.3.6). Catalysed by 5'/3'-nucleotidase: AD017_14860.
  3-Hydroxyisovaleryl-CoA <=> 3-Methylcrotonyl-CoA. 3-Hydroxyisovaleryl-CoA <=> 3-Methylcrotonyl-CoA + H2O (R04137, EC 4.2.1.17). Catalysed by enoyl-CoA hydratase: AD017_16825, AD017_19075, AD017_27965; 3-hydroxyacyl-CoA dehydrogenase / enoyl-CoA hydratase / 3-hydroxybutyryl-CoA epimerase: AD017_10380, AD017_28360.
  (2S,3S)-3-Hydroxy-2-methylbutanoyl-CoA <=> 2-Methylacetoacetyl-CoA. (2S,3S)-3-Hydroxy-2-methylbutanoyl-CoA + NAD+ <=> 2-Methylacetoacetyl-CoA + NADH + H+ (R04203, EC 1.1.1.35). Catalysed by 3-hydroxyacyl-CoA dehydrogenase / enoyl-CoA hydratase / 3-hydroxybutyryl-CoA epimerase: AD017_10380, AD017_28360.
  (2S,3S)-3-Hydroxy-2-methylbutanoyl-CoA <=> 2-Methylbut-2-enoyl-CoA. (2S,3S)-3-Hydroxy-2-methylbutanoyl-CoA <=> 2-Methylbut-2-enoyl-CoA + H2O (R04204, EC 4.2.1.17). Catalysed by enoyl-CoA hydratase: AD017_16825, AD017_19075, AD017_27965; 3-hydroxyacyl-CoA dehydrogenase / enoyl-CoA hydratase / 3-hydroxybutyryl-CoA epimerase: AD017_10380, AD017_28360.
  2-Methylbut-2-enoyl-CoA <=> (S)-2-Methylbutanoyl-CoA. (S)-2-Methylbutanoyl-CoA + Acceptor <=> 2-Methylbut-2-enoyl-CoA + Reduced acceptor (R03172, EC 1.3.8.5, 1.3.8.7). Catalysed by acyl-CoA dehydrogenase: AD017_07815, AD017_08215, AD017_13170, AD017_15360, AD017_16285, AD017_23535, AD017_23905, AD017_25070, AD017_25465, AD017_26335, AD017_28005, AD017_28635, AD017_28875, AD017_29095; short-chain 2-methylacyl-CoA dehydrogenase: AD017_14835.
  2-Pyrone-4,6-dicarboxylate <=> (1E)-4-Oxobut-1-ene-1,2,4-tricarboxylate. 2-Pyrone-4,6-dicarboxylate + H2O <=> (1E)-4-Oxobut-1-ene-1,2,4-tricarboxylate (R04277, EC 3.1.1.57). Catalysed by 2-pyrone-4,6-dicarboxylate lactonase: AD017_04645, AD017_10140.
  (1E)-4-Oxobut-1-ene-1,2,4-tricarboxylate <=> (1E,3E)-4-Hydroxybuta-1,3-diene-1,2,4-tricarboxylate (R07839, EC 5.3.2.8). Catalysed by 4-oxalomesaconate tautomerase: AD017_10155.
  4-Carboxy-4-hydroxy-2-oxoadipate <=> (1E)-4-Oxobut-1-ene-1,2,4-tricarboxylate. 4-Carboxy-4-hydroxy-2-oxoadipate <=> (1E)-4-Oxobut-1-ene-1,2,4-tricarboxylate + H2O (R04478, EC 4.2.1.83). Catalysed by 4-oxalmesaconate hydratase: AD017_10165.
  3-(3-Hydroxyphenyl)propanoic acid <=> 3-(2,3-Dihydroxyphenyl)propanoate. 3-(3-Hydroxyphenyl)propanoic acid + Oxygen + NADH + H+ <=> 3-(2,3-Dihydroxyphenyl)propanoate + H2O + NAD+ (R06786, EC 1.14.13.127). Catalysed by 3-(3-hydroxy-phenyl)propionate hydroxylase: AD017_15395.
  Phenylpropanoate <=> cis-3-(Carboxy-ethyl)-3,5-cyclo-hexadiene-1,2-diol. Phenylpropanoate + Oxygen + NADH + H+ <=> cis-3-(Carboxy-ethyl)-3,5-cyclo-hexadiene-1,2-diol + NAD+ (R06782, EC 1.14.12.19). Catalysed by 3-phenylpropionate/trans-cinnamate dioxygenase ferredoxin reductase component: AD017_07330; 3-phenylpropionate/trans-cinnamate dioxygenase ferredoxin component: AD017_07335.
  5-Hydroxyindoleacetaldehyde <=> 5-Hydroxyindoleacetate. 5-Hydroxyindoleacetaldehyde + NAD+ + H2O <=> 5-Hydroxyindoleacetate + H+ + NADH (R04903, EC 1.2.1.3). Catalysed by aldehyde dehydrogenase (NAD+): AD017_07990, AD017_08060, AD017_11970, AD017_19910, AD017_20345, AD017_26875, AD017_27485, AD017_28395, AD017_30300.
  Se-Methyl-L-selenocysteine <=> Methaneselenol. Se-Methyl-L-selenocysteine + H2O <=> Pyruvate + Ammonia + Methaneselenol (R09366, EC 4.4.1.1). Catalysed by cystathionine gamma-lyase: AD017_19615.
  L-Selenocysteine <=> L-Selenocystathionine. O-Phosphorylhomoserine + L-Selenocysteine <=> L-Selenocystathionine + Orthophosphate (R04944, EC 2.5.1.48). Catalysed by cystathionine gamma-synthase: AD017_09455.
  L-Selenocystathionine <=> Selenohomocysteine. L-Selenocystathionine + H2O <=> Selenohomocysteine + Ammonia + Pyruvate (R04941, EC 4.4.1.13). Catalysed by cysteine-S-conjugate beta-lyase: AD017_17845.
  Selenohomocysteine <=> L-Selenomethionine. Selenohomocysteine + 5-Methyltetrahydropteroyltri-L-glutamate <=> L-Selenomethionine + Tetrahydropteroyltri-L-glutamate (R09365, EC 2.1.1.13, 2.1.1.14). Catalysed by 5-methyltetrahydrofolate--homocysteine methyltransferase: metH; 5-methyltetrahydropteroyltriglutamate--homocysteine methyltransferase: AD017_15875.
  L-Selenomethionine <=> Methaneselenol. L-Selenomethionine + H2O <=> Methaneselenol + Ammonia + 2-Oxobutanoate (R04770, EC 4.4.1.1). Catalysed by cystathionine gamma-lyase: AD017_19615.
  L-Selenomethionine <=> Selenomethionyl-tRNA(Met). ATP + L-Selenomethionine + tRNA(Met) <=> AMP + Diphosphate + Selenomethionyl-tRNA(Met) (R04773, EC 6.1.1.10). Catalysed by methionyl-tRNA synthetase: AD017_09820.
  L-Selenocysteine <=> L-Selenocystathionine. O-Succinyl-L-homoserine + L-Selenocysteine <=> L-Selenocystathionine + Succinate (R04946, EC 2.5.1.48). Catalysed by cystathionine gamma-synthase: AD017_09455.
  Guanosine 3'-phosphate <=> Guanosine. Guanosine 3'-phosphate + H2O <=> Guanosine + Orthophosphate (R02148, EC 3.1.3.6). Catalysed by 5'/3'-nucleotidase: AD017_14860.
  Ethanol <=> Acetaldehyde. Ethanol + 2 Ferricytochrome c <=> 2 Ferrocytochrome c + Acetaldehyde + 2 H+ (R05198, EC 1.1.2.8). Catalysed by alcohol dehydrogenase (cytochrome c): AD017_00560, AD017_01190.
  trans-3-Chloroacrylic acid <=> trans-3-Chloroallyl aldehyde. trans-3-Chloroallyl aldehyde + H2O <=> trans-3-Chloroacrylic acid + 2 H+ (R05237, EC 1.2.1.3). Catalysed by aldehyde dehydrogenase (NAD+): AD017_07990, AD017_08060, AD017_11970, AD017_19910, AD017_20345, AD017_26875, AD017_27485, AD017_28395, AD017_30300.
  trans-3-Chloroallyl aldehyde <=> trans-3-Chloro-2-propene-1-ol. trans-3-Chloro-2-propene-1-ol + NAD+ <=> trans-3-Chloroallyl aldehyde + NADH + H+ (R05233, EC 1.1.1.1). Catalysed by alcohol dehydrogenase, propanol-preferring: AD017_01735, AD017_20060.
  cis-3-Chloroacrylic acid <=> cis-3-Chloroallyl aldehyde. cis-3-Chloroallyl aldehyde + H2O <=> cis-3-Chloroacrylic acid + 2 H+ (R05238, EC 1.2.1.3). Catalysed by aldehyde dehydrogenase (NAD+): AD017_07990, AD017_08060, AD017_11970, AD017_19910, AD017_20345, AD017_26875, AD017_27485, AD017_28395, AD017_30300.
  cis-3-Chloroallyl aldehyde <=> cis-3-Chloro-2-propene-1-ol. cis-3-Chloro-2-propene-1-ol + NAD+ <=> cis-3-Chloroallyl aldehyde + NADH + H+ (R05234, EC 1.1.1.1). Catalysed by alcohol dehydrogenase, propanol-preferring: AD017_01735, AD017_20060.
  Chloroacetic acid <=> Chloroacetaldehyde. Chloroacetaldehyde + NAD+ + H2O <=> Chloroacetic acid + NADH + H+ (R05286, EC 1.2.1.3). Catalysed by aldehyde dehydrogenase (NAD+): AD017_07990, AD017_08060, AD017_11970, AD017_19910, AD017_20345, AD017_26875, AD017_27485, AD017_28395, AD017_30300.
  Chloroacetaldehyde <=> 2-Chloroethanol. 2-Chloroethanol + 2 Ferricytochrome c <=> Chloroacetaldehyde + 2 Ferrocytochrome c + 2 H+ (R05285, EC 1.1.2.8). Catalysed by alcohol dehydrogenase (cytochrome c): AD017_00560, AD017_01190.
  Chloroacetic acid <=> Glycolate. Chloroacetic acid + H2O <=> Glycolate + Hydrochloric acid (R05287, EC 3.8.1.2, 3.8.1.3). Catalysed by 2-haloacid dehalogenase: AD017_01765, AD017_15310; haloacetate dehalogenase: AD017_07025, AD017_10180.
  Adipyl-CoA <=> 5-Carboxy-2-pentenoyl-CoA. Adipyl-CoA + FAD <=> 5-Carboxy-2-pentenoyl-CoA + FADH2 (R06943, EC 1.3.99.-). Catalysed by acyl-CoA dehydrogenase: AD017_22840.
  2-Chloromaleylacetate <=> 2-Maleylacetate. 2-Chloromaleylacetate + NADH <=> 2-Maleylacetate + NAD+ + Cl- (R05355, EC 1.3.1.32). Catalysed by maleylacetate reductase: AD017_04165.
  cis-2-Chloro-4-carboxymethylenebut-2-en-1,4-olide <=> 2-Chloromaleylacetate. cis-2-Chloro-4-carboxymethylenebut-2-en-1,4-olide + H2O <=> 2-Chloromaleylacetate (R05511, EC 3.1.1.45). Catalysed by carboxymethylenebutenolidase: AD017_02480.
  1-Carboxybiuret <=> Urea-1,3-dicarboxylate. 1-Carboxybiuret + H2O <=> Urea-1,3-dicarboxylate + Ammonia (R12333, EC 3.5.1.131). Catalysed by 1-carboxybiuret hydrolase: AD017_11815.
  Cobalt-precorrin 3 <=> Cobalt-precorrin 4. Cobalt-precorrin 3 + S-Adenosyl-L-methionine <=> Cobalt-precorrin 4 + S-Adenosyl-L-homocysteine (R05809, EC 2.1.1.131). Catalysed by precorrin-2 C20-methyltransferase / precorrin-3B C17-methyltransferase: AD017_01720.
  L-Allothreonine <=> Glycine. L-Allothreonine <=> Glycine + Acetaldehyde (R06171, EC 4.1.2.48). Catalysed by threonine aldolase: AD017_11365.
  (R,R)-Tartaric acid <=> 2-Hydroxy-3-oxosuccinate. (R,R)-Tartaric acid + NAD+ <=> 2-Hydroxy-3-oxosuccinate + NADH + H+ (R06180, EC 1.1.1.93). Catalysed by tartrate dehydrogenase/decarboxylase / D-malate dehydrogenase: AD017_10175.
  2-Fluorobenzoate <=> 2-Fluorocyclohexadiene-cis,cis-1,2-diol-1-carboxylate. 2-Fluorobenzoate + NADH + H+ + Oxygen <=> 2-Fluorocyclohexadiene-cis,cis-1,2-diol-1-carboxylate + NAD+ (R08100, EC 1.14.12.10). Catalysed by benzoate/toluate 1,2-dioxygenase subunit alpha: AD017_00305; benzoate/toluate 1,2-dioxygenase subunit beta: AD017_00300; benzoate/toluate 1,2-dioxygenase reductase component: AD017_00295.
  3-Fluorobenzoate <=> 5-Fluorocyclohexadiene-cis,cis-1,2-diol-1-carboxylate. 3-Fluorobenzoate + NADH + H+ + Oxygen <=> 5-Fluorocyclohexadiene-cis,cis-1,2-diol-1-carboxylate + NAD+ (R08109, EC 1.14.12.10). Catalysed by benzoate/toluate 1,2-dioxygenase subunit alpha: AD017_00305; benzoate/toluate 1,2-dioxygenase subunit beta: AD017_00300; benzoate/toluate 1,2-dioxygenase reductase component: AD017_00295.
  4-Fluorocatechol <=> 3-Fluoro-cis,cis-muconate. 4-Fluorocatechol + Oxygen <=> 3-Fluoro-cis,cis-muconate (R08115, EC 1.13.11.1). Catalysed by catechol 1,2-dioxygenase: AD017_00320.
  4-Fluoromuconolactone <=> 2-Maleylacetate. 4-Fluoromuconolactone + H2O <=> 2-Maleylacetate + Hydrofluoric acid (R08121, EC 3.1.1.45). Catalysed by carboxymethylenebutenolidase: AD017_02480.
  4-Fluorobenzoate <=> 4-Fluorocyclohexadiene-cis,cis-1,2-diol-1-carboxylate. 4-Fluorobenzoate + NADH + H+ + Oxygen <=> 4-Fluorocyclohexadiene-cis,cis-1,2-diol-1-carboxylate + NAD+ (R08110, EC 1.14.12.10). Catalysed by benzoate/toluate 1,2-dioxygenase subunit alpha: AD017_00305; benzoate/toluate 1,2-dioxygenase subunit beta: AD017_00300; benzoate/toluate 1,2-dioxygenase reductase component: AD017_00295.
  7,9,12-Decaketide intermediate 4 <=> 7,9,12-Decaketide intermediate 5. 7,9,12-Decaketide intermediate 4 + NADPH + H+ <=> 7,9,12-Decaketide intermediate 5 + NADP+ (R09264, EC 1.1.1.-). Catalysed by ketoreductase: AD017_31260.
  1D-chiro-Inositol <=> 1-Keto-D-chiro-inositol. 1D-chiro-Inositol + NAD+ <=> 1-Keto-D-chiro-inositol + NADH + H+ (R09951, EC 1.1.1.369). Catalysed by myo-inositol 2-dehydrogenase / D-chiro-inositol 1-dehydrogenase: AD017_26020, AD017_26085.
  Linamarin <=> Acetone cyanohydrin. Linamarin + H2O <=> Acetone cyanohydrin + beta-D-Glucose (R10040, EC 3.2.1.21). Catalysed by beta-glucosidase: AD017_21835.
  Biotin sulfoxide <=> Biotin. Biotin sulfoxide + NADPH + H+ <=> Biotin + NADP+ + H2O (R10127, EC 1.-.-.-). Catalysed by biotin/methionine sulfoxide reductase: AD017_00080.
  2-Furoate <=> 2-Furoyl-CoA. ATP + 2-Furoate + CoA <=> AMP + Diphosphate + 2-Furoyl-CoA (R02986, EC 6.2.1.31). Catalysed by 2-furoate---CoA ligase: AD017_32255.
  2-Furoyl-CoA <=> S-(5-Hydroxy-2-furoyl)-CoA. 2-Furoyl-CoA + Acceptor + H2O <=> S-(5-Hydroxy-2-furoyl)-CoA + Reduced acceptor (R02987, EC 1.3.99.8). Catalysed by 2-furoyl-CoA dehydrogenase FAD binding subunit: AD017_07550.
  Propane <=> Propan-2-ol. Propane + NADH + H+ + Oxygen <=> Propan-2-ol + NAD+ + H2O (R10702, EC 1.14.13.227). Catalysed by propane 2-monooxygenase large subunit: AD017_10470; propane 2-monooxygenase small subunit: AD017_10460; propane monooxygenase reductase component: AD017_10465; propane monooxygenase coupling protein: AD017_10455.
  Propan-2-ol <=> Acetone. Propan-2-ol + NAD+ <=> Acetone + NADH + H+ (R10703, EC 1.1.1.-). Catalysed by alcohol dehydrogenase: AD017_14400; NAD+-dependent secondary alcohol dehydrogenase Adh1: AD017_13010, AD017_15440.
  Propane-1,2-diol <=> Hydroxyacetone. Propane-1,2-diol + NAD+ <=> Hydroxyacetone + NADH + H+ (R10717, EC 1.1.1.6). Catalysed by glycerol dehydrogenase: AD017_15445.
  (S)-2-Aminobutanoate <=> 2-Oxobutanoate. (S)-2-Aminobutanoate + 2-Oxoglutarate <=> 2-Oxobutanoate + L-Glutamate (R10991, EC 2.6.1.42). Catalysed by branched-chain amino acid aminotransferase: AD017_22760.
  Bilirubin <=> Biliverdin. Bilirubin + Oxidised coenzyme F420-(gamma-Glu)n <=> Biliverdin + Reduced coenzyme F420-(gamma-Glu)n (R12481, EC 1.3.98.-). Catalysed by F420H(2)-dependent biliverdin reductase: AD017_06965.
  Daidzin <=> Daidzein. Daidzin + H2O <=> Daidzein + beta-D-Glucose (R13051, EC 3.2.1.21). Catalysed by beta-glucosidase: AD017_21835.
  2-Aminoethylphosphonate <=> Phosphonoacetaldehyde. 2-Aminoethylphosphonate + Oxygen + H2O <=> Phosphonoacetaldehyde + Ammonia + Hydrogen peroxide (R13389, EC 1.5.3.27). Catalysed by 2-(methylaminoethyl)phosphonate oxidase: AD017_00370.
  Acyl-[acyl-carrier protein] + Malonyl-[acyl-carrier protein] <=> 3-Oxoacyl-[acyl-carrier protein] + CO2 + Acyl-carrier protein (R02768, EC 2.3.1.179). Catalysed by 3-oxoacyl-[acyl-carrier-protein] synthase II: AD017_04980.

## Other genes on the map
  AD017_18535: stearoyl-CoA 9-desaturase [K00507; EC 1.14.19.1]
  AD017_25160: stearoyl-CoA 9-desaturase [K00507; EC 1.14.19.1]
  AD017_18735: ATP synthase subunit A [K02108]
  AD017_18745: ATP synthase F0F1 subunit B [K02109]
  AD017_18740: ATP F0F1 synthase subunit C [K02110]
  AD017_18755: ATP synthase F0F1 subunit alpha [K02111; EC 7.1.2.2, 7.2.2.1]
  AD017_18765: ATP F0F1 synthase subunit beta [K02112; EC 7.1.2.2, 7.2.2.1]
  AD017_18750: ATP synthase F1 subunit delta [K02113]
  AD017_18770: ATP synthase F0F1 subunit epsilon [K02114]
  AD017_18760: ATP synthase F0F1 subunit gamma [K02115]
  AD017_07400: cytochrome C oxidase subunit 1 [K02274; EC 7.1.1.9]
  AD017_26780: cytochrome C oxidase subunit 1 [K02274; EC 7.1.1.9]
  AD017_30135: cytochrome C oxidase subunit 1 [K02274; EC 7.1.1.9]
  AD017_22800: cytochrome C oxidase subunit II [K02275; EC 7.1.1.9]
  AD017_22640: cytochrome B [K02276; EC 7.1.1.9]
  AD017_02820: cell division protein FtsI [K03587; EC 3.4.16.4]
  AD017_15115: hypothetical protein [K03814; EC 2.4.99.28]
  AD017_06870: NADH dehydrogenase [K03885; EC 1.6.5.9]
  AD017_14630: hypothetical protein [K03885; EC 1.6.5.9]
  AD017_25805: NADH dehydrogenase [K03885; EC 1.6.5.9]
  AD017_22645: cytochrome C [K03889; EC 7.1.1.8]
  AD017_22650: menaquinol-cytochrome C reductase [K03890; EC 7.1.1.8]
  AD017_22655: menaquinol-cytochrome C reductase [K03891; EC 7.1.1.8]
  AD017_13080: penicillin-binding protein [K05364]
  AD017_17800: hypothetical protein [K07258; EC 3.4.16.4]
  AD017_14895: hypothetical protein [K07259; EC 3.4.16.4, 3.4.21.-]
  AD017_23800: L-lysine 6-monooxygenase [K10531; EC 1.14.13.195, 1.14.13.196]
  AD017_12680: hypothetical protein [K13686; EC 2.4.2.46]
  AD017_04150: fatty acid desaturase [K22769; EC 1.14.19.-]
  AD017_21050: fatty acid desaturase [K22769; EC 1.14.19.-]
  AD017_04155: stearoyl-CoA 9-desaturase [K22770]
  AD017_21045: stearoyl-CoA 9-desaturase [K22770]
  AD017_22805: cytochrome C oxidase subunit IV [K27109; EC 7.1.1.9]
  AD017_25370: hypothetical protein [K29125; EC 1.1.5.15]

This pathway is Metabolic pathways - Pseudonocardia sp. EC080619-01.
KEGG pathway pecq01100

## Modules complete in this genome
  Valine/isoleucine biosynthesis, pyruvate => valine / 2-oxobutanoate => isoleucine (M00019)
  Serine biosynthesis, glycerate-3P => serine (M00020)
  C10-C20 isoprenoid biosynthesis, bacteria (M00364)
  C10-C20 isoprenoid biosynthesis, archaea (M00365)
  Histidine biosynthesis, PRPP => histidine (M00026)
  Ornithine biosynthesis, glutamate => ornithine (M00028)
  Methionine degradation (M00035)
  De novo purine biosynthesis, PRPP + glutamine => IMP (M00048)
  Adenine ribonucleotide biosynthesis, IMP => ADP,ATP (M00049)
  Guanine ribonucleotide biosynthesis, IMP => GDP,GTP (M00050)
  Pyrimidine ribonucleotide biosynthesis, UMP => UDP/UTP,CDP/CTP (M00052)
  Polyamine biosynthesis, arginine => ornithine => putrescine (M00134)
  Ectoine biosynthesis, aspartate => ectoine (M00033)
  Deoxyribonucleotide biosynthesis, ADP/GDP/CDP/UDP => dATP/dGTP/dCTP/dUTP (M00053)
  Leucine degradation, leucine => acetoacetate + acetyl-CoA (M00036)
  beta-Oxidation, acyl-CoA synthesis (M00086)
  Glucuronate degradation, glucuronate => pyruvate + glyceraldehyde-3P (M00061)
  Cysteine biosynthesis, homocysteine + serine => cysteine (M00338)
  Formaldehyde assimilation, ribulose monophosphate pathway (M00345)
  Citrate cycle, first carbon oxidation, oxaloacetate => 2-oxoglutarate (M00010)
  Citrate cycle, second carbon oxidation, 2-oxoglutarate => oxaloacetate (M00011)
  Glyoxylate cycle (M00012)
  Glycolysis, core module involving three-carbon compounds (M00002)
  Gluconeogenesis, oxaloacetate => fructose-6P (M00003)
  Pentose phosphate pathway (Pentose phosphate cycle) (M00004)
  PRPP biosynthesis, ribose-5P => PRPP (M00005)
  Pentose phosphate pathway, oxidative phase, glucose-6P => ribulose-5P (M00006)
  Glycolysis (Embden-Meyerhof pathway), glucose => pyruvate (M00001)
  NAD biosynthesis, aspartate => quinolinate => NAD (M00115)
  Pantothenate biosynthesis, valine/L-aspartate => pantothenate (M00119)
  Pentose phosphate pathway, non-oxidative phase, fructose-6P => ribose-5P (M00007)
  Entner-Doudoroff pathway, glucose-6P => glyceraldehyde-3P + pyruvate (M00008)
  Citrate cycle (TCA cycle, Krebs cycle) (M00009)
  Proline biosynthesis, glutamate => proline (M00015)
  Lysine biosynthesis, succinyl-DAP pathway, aspartate => lysine (M00016)
  Methionine biosynthesis, aspartate => homoserine => methionine (M00017)
  Threonine biosynthesis, aspartate => homoserine => threonine (M00018)
  Coenzyme A biosynthesis, pantothenate => CoA (M00120)
  C5 isoprenoid biosynthesis, non-mevalonate pathway (M00096)
  Lycopene biosynthesis, geranylgeranyl-PP => lycopene (M00097)
  Propanoyl-CoA metabolism, propanoyl-CoA => succinyl-CoA (M00741)
  Type II polyketide backbone biosynthesis, acyl-CoA + malonyl-CoA => polyketide (M00778)
  Cytochrome bc1 complex respiratory unit (M00151)
  Cytochrome c oxidase, prokaryotes (M00155)
  UDP-Glc biosynthesis, Glc => UDP-Glc (M00549)
  Betaine biosynthesis, choline => betaine (M00555)
  Glycine cleavage system (M00621)
  Galactose degradation, Leloir pathway, galactose => alpha-D-glucose-1P (M00632)
  UDP-Gal biosynthesis, Gal => UDP-Gal (M00554)
  Isoleucine biosynthesis, threonine => 2-oxobutanoate => isoleucine (M00570)
  F-type ATPase, prokaryotes and chloroplasts (M00157)
  Leucine biosynthesis, 2-oxoisovalerate => 2-oxoisocaproate (M00432)
  CAM (Crassulacean acid metabolism), dark (M00168)
  Pyruvate oxidation, pyruvate => acetyl-CoA (M00307)
  beta-Oxidation (M00087)
  Phosphatidylcholine (PC) biosynthesis, PE => PC (M00091)
  Phosphatidylethanolamine (PE) biosynthesis, PA => PS => PE (M00093)
  Reductive pentose phosphate cycle (Calvin cycle) (M00165)
  Arginine biosynthesis, ornithine => arginine (M00844)
  Siroheme biosynthesis, glutamyl-tRNA => siroheme (M00846)
  dTDP-L-Rha biosynthesis, Glc-1P => dTDP-L-Rha (M00793)
  Glycogen biosynthesis, glucose-1P => glycogen/starch (M00854)
  Lipoic acid biosynthesis, plants and bacteria, octanoyl-ACP => dihydrolipoyl-E2/H (M00881)
  Pyrimidine deoxyribonucleotide biosynthesis, UDP => dTTP (M00938)
  Proline degradation, proline => glutamate (M00970)
  Heme biosynthesis, bacteria, glutamyl-tRNA => coproporphyrin III => heme (M00926)
  UDP-GlcNAc biosynthesis, prokaryotes, Fru-6P => UDP-GlcNAc (M00909)
  Pyridoxal phosphate biosynthesis, R5P + glyceraldehyde-3P + glutamine => pyridoxal-P (M00916)
  Thiamine salvage pathway, HMP/HET => TMP (M00899)
  UDP-MurNAc biosynthesis, Fru-6P => UDP-MurNAc (M00995)
  GDP-D-Rha4N biosynthesis, Fru-6P => GDP-D-Rha4N (M01006)
  UDP-Galf biosynthesis, UDP-Glc => UDP-Galf (M01004)
  Methylcitrate cycle (M00982)
  GDP-Man biosynthesis, Fru-6P => GDP-Man (M01000)

## Related pathways
  Glycolysis / Gluconeogenesis; Citrate cycle (TCA cycle); Pentose phosphate pathway; Pentose and glucuronate interconversions; Fructose and mannose metabolism; Galactose metabolism; Ascorbate and aldarate metabolism; Fatty acid biosynthesis; Fatty acid degradation; Mycolic acid biosynthesis; Secondary bile acid biosynthesis; Ubiquinone and other terpenoid-quinone biosynthesis; Oxidative phosphorylation; Arginine biosynthesis; Purine metabolism; Pyrimidine metabolism; Alanine, aspartate and glutamate metabolism; Tetracycline biosynthesis; Glycine, serine and threonine metabolism; Monobactam biosynthesis; Cysteine and methionine metabolism; Valine, leucine and isoleucine degradation; Valine, leucine and isoleucine biosynthesis; Lysine biosynthesis; Lysine degradation; Penicillin and cephalosporin biosynthesis; Arginine and proline metabolism; Carbapenem biosynthesis; Histidine metabolism; Tyrosine metabolism; Phenylalanine metabolism; Chlorocyclohexane and chlorobenzene degradation; Benzoate degradation; Fluorobenzoate degradation; Furfural degradation; Tryptophan metabolism; Phenylalanine, tyrosine and tryptophan biosynthesis; Novobiocin biosynthesis; Phenazine biosynthesis; beta-Alanine metabolism; Taurine and hypotaurine metabolism; Selenocompound metabolism; Cyanoamino acid metabolism; D-Amino acid metabolism; Glutathione metabolism; Starch and sucrose metabolism; Other types of O-glycan biosynthesis; Mannose type O-glycan biosynthesis; Amino sugar and nucleotide sugar metabolism; Streptomycin biosynthesis; Polyketide sugar unit biosynthesis; Acarbose and validamycin biosynthesis; O-Antigen nucleotide sugar biosynthesis; Peptidoglycan biosynthesis; Teichoic acid biosynthesis; Glycerolipid metabolism; Inositol phosphate metabolism; Glycerophospholipid metabolism; Arabinogalactan biosynthesis - Mycobacterium; alpha-Linolenic acid metabolism; Pyruvate metabolism; Dioxin degradation; Xylene degradation; Toluene degradation; Chloroalkane and chloroalkene degradation; Naphthalene degradation; Aminobenzoate degradation; Glyoxylate and dicarboxylate metabolism; Propanoate metabolism; Styrene degradation; Butanoate metabolism; C5-Branched dibasic acid metabolism; One carbon pool by folate; Methane metabolism; Carbon fixation by Calvin cycle; Other carbon fixation pathways; Thiamine metabolism; Riboflavin metabolism; Vitamin B6 metabolism; Nicotinate and nicotinamide metabolism; Pantothenate and CoA biosynthesis; Biotin metabolism; Lipoic acid metabolism; Folate biosynthesis; Atrazine degradation; Porphyrin metabolism; Terpenoid backbone biosynthesis; Limonene degradation; Carotenoid biosynthesis; Pinene, camphor and geraniol degradation; Nitrogen metabolism; Sulfur metabolism; Caprolactam degradation; Degradation of flavonoids; Steroid degradation; Biosynthesis of various alkaloids; Biosynthesis of various other secondary metabolites; Biosynthesis of various antibiotics; Biosynthesis of various plant secondary metabolites; Biosynthesis of unsaturated fatty acids; Biosynthesis of ansamycins; Biosynthesis of siderophore group nonribosomal peptides; Biosynthesis of vancomycin group antibiotics; Biosynthesis of type II polyketide backbone; Biosynthesis of type II polyketide products; Biosynthesis of enediyne antibiotics
